One subsystem of Phenylobacterium-zucineum (paromita98/RECONSTRUCTION-OF-GENOME-SCALE-METABOLIC-MODEL), a genome-scale metabolic model of Phenylobacterium zucineum: 4 reactions.

- NAD + L-Rhamnofuranose <=> H+ + NADH + L-Rhamno-1,4-lactone in the cytosol. L-Rhamnofuranose:NAD+ 1-oxidoreductase (EC 1.1.1.173), no gene assigned.
- H2O + L-Rhamno-1,4-lactone <=> H+ + L-Rhamnonate in the cytosol. L-rhamno-1,4-lactone lactonohydrolase (EC 3.1.1.65), no gene assigned.
- NAD + L-Fucose <=> H+ + NADH + L-Fucono-1,5-lactone in the cytosol. L-fucose:NAD+ 1-oxidoreductase (EC 1.1.1.173), no gene assigned.
- H2O + L-Fucono-1,5-lactone => H+ + L-Fuconate in the cytosol. L-fuconolactone hydrolase (EC 3.1.1.65), no gene assigned.

Subsystem: FUCDEGRA-NP